One subsystem of Lactobacillus_plantarum_WCFS1_SEED_model (yw595/SEED), a genome-scale metabolic model of Lactiplantibacillus plantarum WCFS1: 6 reactions and 8 genes.

reaction | equation | compartment | EC | gene rule | PMID
ATP:glycerol 3-phosphotransferase | ATP + Glycerol <=> ADP + Glycerol-3-phosphate | cytosol | 2.7.1.30 | (peg.311) or (peg.705) | -
sn-Glycerol-3-phosphate:(acceptor) 2-oxidoreductase | FAD + Glycerol-3-phosphate <=> Glycerone-phosphate + FADH2 | cytosol | 1.1.99.5 | peg.312 | -
sn-Glycerol-3-phosphate:NADP+ 2-oxidoreductase | NADP + Glycerol-3-phosphate <=> NADPH + H+ + Glycerone-phosphate | cytosol | 1.1.1.94 | peg.641 | -
sn-Glycerol-3-phosphate:NAD+ 2-oxidoreductase | NAD + Glycerol-3-phosphate <=> NADH + H+ + Glycerone-phosphate | cytosol | 1.1.1.8 | peg.641 | -
sn-Glycero-3-phosphoethanolamine glycerophosphohydrolase | H2O + Glycerophosphoethanolamine <=> Glycerol-3-phosphate + Aminoethanol | cytosol | 3.1.4.46 | (peg.1102) or (peg.1308) or (peg.1948) or (peg.2138) | -
sn-Glycero-3-phosphocholine glycerophosphohydrolase | H2O + Glycerophosphocholine <=> Glycerol-3-phosphate + Choline | cytosol | 3.1.4.46 | (peg.1102) or (peg.1308) or (peg.1948) or (peg.2138) | -

Subsystem: Glycerol and Glycerol-3-phosphate Uptake and Utilization